Cardiolipin Biosynthesis CL(16:1(9Z)/16:1(9Z)/22:5(4Z,7Z,10Z,13Z,16Z)/18:1(11Z)) (SMP0069025, PW070038)

Organism: Mus musculus
Category: Metabolic

Summary:
Cardiolipin (CL) is an important component of the inner mitochondrial membrane where it constitutes about 20% of the total lipid composition. It is essential for the optimal function of numerous enzymes that are involved in mitochondrial energy metabolism (Wikipedia). Cardiolipin biosynthesis occurs mainly in the mitochondria, but there also exists an alternative synthesis route for CDP-diacylglycerol that takes place in the endoplasmic reticulum. This second route may supplement this pathway. All membrane-localized enzymes are coloured dark green in the image. First, dihydroxyacetone phosphate (or glycerone phosphate) from glycolysis is used by the cytosolic enzyme glycerol-3-phosphate dehydrogenase [NAD(+)] to synthesize sn-glycerol 3-phosphate. Second, the mitochondrial outer membrane enzyme glycerol-3-phosphate acyltransferase esterifies an acyl-group to the sn-1 position of sn-glycerol 3-phosphate to form 1-acyl-sn-glycerol 3-phosphate (lysophosphatidic acid or LPA). Third, the enzyme 1-acyl-sn-glycerol-3-phosphate acyltransferase converts LPA into phosphatidic acid (PA or 1,2-diacyl-sn-glycerol 3-phosphate) by esterifying an acyl-group to the sn-2 position of the glycerol backbone. PA is then transferred to the inner mitochondrial membrane to continue cardiolipin synthesis. Fourth, magnesium-dependent phosphatidate cytidylyltransferase catalyzes the conversion of PA into CDP-diacylglycerol. Fifth, CDP-diacylglycerol--glycerol-3-phosphate 3-phosphatidyltransferase synthesizes phosphatidylglycerophosphate (PGP). Sixth, phosphatidylglycerophosphatase and protein-tyrosine phosphatase dephosphorylates PGP to form phosphatidylglycerol (PG). Last, cardiolipin synthase catalyzes the synthesis of cardiolipin by transferring a phosphatidyl group from a second CDP-diacylglycerol to PG. It requires a divalent metal cation cofactor.

Proteins:
Glycerol-3-phosphate acyltransferase 1, mitochondrial (Gpam, Q61586); Phosphatidylglycerophosphatase and protein-tyrosine phosphatase 1 (Ptpmt1, Q66GT5); CDP-diacylglycerol--glycerol-3-phosphate 3-phosphatidyltransferase, mitochondrial (Pgs1, Q8BHF7); Phosphatidate cytidylyltransferase 2 (Cds2, Q99L43); 1-acyl-sn-glycerol-3-phosphate acyltransferase epsilon (Agpat5, Q9D1E8); Cardiolipin synthase (CMP-forming) (Crls1, Q80ZM8); Glycerol-3-phosphate dehydrogenase [NAD(+)], cytoplasmic (Gpd1, P13707)

Metabolites:
CDP-DG(16:1(9Z)/16:1(9Z)); CDP-DG(22:5(4Z,7Z,10Z,13Z,16Z)/18:1(11Z)); CL(16:1(9Z)/16:1(9Z)/22:5(4Z,7Z,10Z,13Z,16Z)/18:1(11Z)); Coenzyme A; Cytidine monophosphate; Cytidine triphosphate; Dihydroxyacetone phosphate; Glycerol 3-phosphate; Hydrogen Ion; LPA(16:1(9Z)/0:0); NAD; NADH; PA(16:1(9Z)/16:1(9Z)); PG(16:1(9Z)/16:1(9Z)); PGP(16:1(9Z)/16:1(9Z)); Palmitoleyl-CoA; Phosphate; Pyrophosphate; Water

Reactions:
1. NADH + Dihydroxyacetone phosphate + Hydrogen Ion => NAD + Glycerol 3-phosphate; catalyst: Glycerol-3-phosphate dehydrogenase [NAD(+)], cytoplasmic (Gpd1)
2. Palmitoleyl-CoA + Glycerol 3-phosphate => Coenzyme A + LPA(16:1(9Z)/0:0); catalyst: Glycerol-3-phosphate acyltransferase 1, mitochondrial (Gpam)
3. LPA(16:1(9Z)/0:0) + Palmitoleyl-CoA => Coenzyme A + PA(16:1(9Z)/16:1(9Z)); catalyst: 1-acyl-sn-glycerol-3-phosphate acyltransferase epsilon (Agpat5)
4. Transport: PA(16:1(9Z)/16:1(9Z)) [Mitochondrial Outer Membrane] => PA(16:1(9Z)/16:1(9Z)) [Mitochondrial Inner Membrane]
5. Cytidine triphosphate + PA(16:1(9Z)/16:1(9Z)) => CDP-DG(16:1(9Z)/16:1(9Z)) + Pyrophosphate; catalyst: Phosphatidate cytidylyltransferase 2 (Cds2); EC 2.7.7.41
6. CDP-DG(16:1(9Z)/16:1(9Z)) + Glycerol 3-phosphate => Cytidine monophosphate + PGP(16:1(9Z)/16:1(9Z)); catalyst: CDP-diacylglycerol--glycerol-3-phosphate 3-phosphatidyltransferase, mitochondrial (Pgs1); EC 2.7.8.5
7. PGP(16:1(9Z)/16:1(9Z)) + Water => PG(16:1(9Z)/16:1(9Z)) + Phosphate; catalyst: Phosphatidylglycerophosphatase and protein-tyrosine phosphatase 1 (Ptpmt1)
8. CDP-DG(22:5(4Z,7Z,10Z,13Z,16Z)/18:1(11Z)) + PG(16:1(9Z)/16:1(9Z)) => Cytidine monophosphate + CL(16:1(9Z)/16:1(9Z)/22:5(4Z,7Z,10Z,13Z,16Z)/18:1(11Z)); catalyst: Cardiolipin synthase (CMP-forming) (Crls1)

Linked pathways:
Glycolysis via Dihydroxyacetone phosphate